Streptomycin biosynthesis in Latilactobacillus sakei
Subsystem of Lactobacillus sakei strain RI-493 (Tjmoutinho/Lactobacillus), a genome-scale metabolic model of Latilactobacillus sakei. It holds 7 reactions and 8 genes.
The model file names no subsystems; reactions are grouped by the subsystem or pathway that their identifiers have in BiGG, VMH, KEGG or MetaCyc, so a group may be only a fragment of its pathway.

1. dTTP:alpha-D-glucose-1-phosphate thymidylyltransferase, EC 2.7.7.24
   Glucose-1-phosphate + TTP <-> PPi + dTDPglucose  (cytosol)
   Genes: 1599__SBML_DOTASBML_DOT__peg_._491

2. dTDPglucose 4,6-hydro-lyase, EC 4.2.1.46
   dTDPglucose -> H2O + dTDP-4-oxo-6-deoxy-D-glucose  (cytosol)
   Genes: 1599__SBML_DOTASBML_DOT__peg_._1491 or 1599__SBML_DOTASBML_DOT__peg_._493

3. dTDP-4-dehydro-6-deoxy-D-glucose 3,5-epimerase, EC 5.1.3.13
   dTDP-4-oxo-6-deoxy-D-glucose <-> dTDP-4-oxo-L-rhamnose  (cytosol)
   Genes: 1599__SBML_DOTASBML_DOT__peg_._492

4. dTDP-6-deoxy-L-mannose:NADP+ 4-oxidoreductase, EC 1.1.1.133
   NADP + dTDP-rhamnose <-> NADPH + H+ + dTDP-4-oxo-L-rhamnose  (cytosol)
   Genes: 1599__SBML_DOTASBML_DOT__peg_._495 or 1599__SBML_DOTASBML_DOT__peg_._495

5. 1D-myo-Inositol 3-phosphate phosphohydrolase, EC 3.1.3.25
   H2O + Inositol 3-phosphate -> Phosphate + L-Inositol  (cytosol)
   Genes: 1599__SBML_DOTASBML_DOT__peg_._1615

6. ATP:streptomycin 6-phosphotransferase, EC 2.7.1.72
   ATP + Streptomycin <-> ADP + Streptomycin 6-phosphate  (cytosol)
   Genes: 1599__SBML_DOTASBML_DOT__peg_._1276

7. ATP:D-glucose 6-phosphotransferase, EC 2.7.1.1, 2.7.1.2
   ATP + D-Glucose <-> ADP + H+ + D-glucose-6-phosphate  (cytosol)
   Genes: 1599__SBML_DOTASBML_DOT__peg_._709

Genes: 1599__SBML_DOTASBML_DOT__peg_._492, 1599__SBML_DOTASBML_DOT__peg_._1491, 1599__SBML_DOTASBML_DOT__peg_._493, 1599__SBML_DOTASBML_DOT__peg_._491, 1599__SBML_DOTASBML_DOT__peg_._1615, 1599__SBML_DOTASBML_DOT__peg_._1276, 1599__SBML_DOTASBML_DOT__peg_._709, 1599__SBML_DOTASBML_DOT__peg_._495